Citric acid cycle in Fusobacterium sp. 4_8
Subsystem of AGORA 1.03 Fusobacterium sp. 4_8, a genome-scale metabolic model of Fusobacterium sp. 4_8. It holds 15 reactions and 8 genes.

1. succinate dehyrdogenase (SUCD4)
   FADH2 + Ubiquinone-8 <-> FAD + Ubiquinol-8  (cytosol)

2. Aconitase (ACONT), EC 4.2.1.3
   Citrate <-> Isocitrate  (cytosol)

3. Isocitrate Dehydrogenase (NADP) (ICDHy)
   Isocitrate + NADP+ -> 2-Oxoglutarate + CO2 + NADPH  (cytosol)

4. Citrate Lyase (CITL), EC 4.1.3.6
   Citrate -> acetate + Oxaloacetate  (cytosol)
   Genes: 469607.5.peg.1723 or 469607.5.peg.1722 or 469607.5.peg.1724

5. citrate synthase (CS), EC 2.3.3.1, 2.3.3.16, 2.3.3.3
   Acetyl-CoA + H2O + Oxaloacetate -> Citrate + CoA + H+  (cytosol)

6. Malate Dehydrogenase (MDH), EC 1.1.1.299, 1.1.1.37
   (S)-malate(2-) + NAD+ <-> H+ + NADH + Oxaloacetate  (cytosol)

7. phosphoenolpyruvate carboxykinase (PPCKr)
   ATP + Oxaloacetate <-> ADP + CO2 + Phosphoenolpyruvate  (cytosol)
   Genes: 469607.5.peg.1296

8. fumarate reductase (FRD2)
   Fumarate + Menaquinol 8 -> Menaquinone 8 + Succinate  (cytosol)
   Genes: 469607.5.peg.45

9. succinate dehydrogenase (SUCD1), EC 1.3.5.1
   FAD + Succinate <-> FADH2 + Fumarate  (cytosol)

10. fumarate reductase (FRD3), EC 1.3.99.1
   2-Demethylmenaquinol 8 + Fumarate -> 2-Demethylmenaquinone 8 + Succinate  (cytosol)
   Genes: 469607.5.peg.45

11. succinate dehydrogenase (irreversible) (SUCDi)
   Ubiquinone-8 + Succinate -> Fumarate + Ubiquinol-8  (cytosol)

12. fumarate reductase (FRD7)
   Fumarate + Ubiquinol-8 -> Ubiquinone-8 + Succinate  (cytosol)

13. Fumarase (FUM), EC 4.2.1.2
   Fumarate + H2O <-> (S)-malate(2-)  (cytosol)

14. malic enzyme (NAD) (ME1), EC 1.1.1.38, 1.1.1.39
   (S)-malate(2-) + NAD+ -> CO2 + NADH + pyruvate  (cytosol)
   Genes: 469607.5.peg.813

15. pyruvate carboxylase (PC), EC 6.4.1.1
   ATP + Bicarbonate + pyruvate -> ADP + H+ + Oxaloacetate + phosphate  (cytosol)
   Genes: 469607.5.peg.1720 or 469607.5.peg.487